A KEGG organism pathway
Organism: Wolbachia endosymbiont of Spodoptera picta (Prokaryotes > Bacteria > Alphaproteobacteria > Wolbachia)
Projected from a reference pathway through KEGG orthologs, so not all of it need apply to this organism.

Reaction sequence 1
1. Pyruvate + Thiamin diphosphate => 2-(alpha-Hydroxyethyl)thiamine diphosphate. Pyruvate + Thiamin diphosphate <=> 2-(alpha-Hydroxyethyl)thiamine diphosphate + CO2 (R00014, EC 1.2.4.1). Catalysed by pyruvate dehydrogenase E1 component subunit alpha: pdhA (JKF54_00750); pyruvate dehydrogenase E1 component subunit beta: JKF54_05605.
2. 2-(alpha-Hydroxyethyl)thiamine diphosphate + Enzyme N6-(lipoyl)lysine <=> [Dihydrolipoyllysine-residue acetyltransferase] S-acetyldihydrolipoyllysine + Thiamin diphosphate (R03270, EC 1.2.4.1). Catalysed by pyruvate dehydrogenase E1 component subunit alpha: pdhA; pyruvate dehydrogenase E1 component subunit beta: JKF54_05605.
3. [Dihydrolipoyllysine-residue acetyltransferase] S-acetyldihydrolipoyllysine => Acetyl-CoA + Enzyme N6-(dihydrolipoyl)lysine. Acetyl-CoA + Enzyme N6-(dihydrolipoyl)lysine <=> CoA + [Dihydrolipoyllysine-residue acetyltransferase] S-acetyldihydrolipoyllysine (R02569, EC 2.3.1.12). Catalysed by pyruvate dehydrogenase E2 component (dihydrolipoyllysine-residue acetyltransferase): JKF54_03200.
Alternative to steps 1-3: Pyruvate => Acetyl-CoA. Pyruvate + CoA + NAD+ <=> Acetyl-CoA + CO2 + NADH + H+ (R00209, EC 1.2.1.104). Catalysed by pyruvate dehydrogenase E1 component subunit alpha: pdhA; pyruvate dehydrogenase E1 component subunit beta: JKF54_05605; dihydrolipoyl dehydrogenase: lpdA (JKF54_00735), lpdA (JKF54_04200); pyruvate dehydrogenase E2 component (dihydrolipoyllysine-residue acetyltransferase): JKF54_03200.
4. Enzyme N6-(dihydrolipoyl)lysine <=> Enzyme N6-(lipoyl)lysine. Enzyme N6-(dihydrolipoyl)lysine + NAD+ <=> Enzyme N6-(lipoyl)lysine + NADH + H+ (R07618, EC 1.8.1.4). Catalysed by dihydrolipoyl dehydrogenase: lpdA.

Reaction sequence 2
1. Octanoyl-[acp] => [Lipoyl-carrier protein E2]-N6-octanoyl-L-lysine. Octanoyl-[acp] + Lipoyl-carrier protein E2 <=> [Lipoyl-carrier protein E2]-N6-octanoyl-L-lysine + Acyl-carrier protein (R12427, EC 2.3.1.181). Catalysed by lipoyl(octanoyl) transferase: lipB (JKF54_02705).
2. [Lipoyl-carrier protein E2]-N6-octanoyl-L-lysine => Enzyme N6-(dihydrolipoyl)lysine. [Lipoyl-carrier protein E2]-N6-octanoyl-L-lysine + [Fe-S] cluster scaffold protein carrying a [4Fe-4S]2+ cluster + 2 S-Adenosyl-L-methionine + 2 Reduced [2Fe-2S] ferredoxin + 8 H+ <=> Enzyme N6-(dihydrolipoyl)lysine + [Fe-S] cluster scaffold protein + 2 Hydrogen sulfide + 4 Fe2+ + 2 L-Methionine + 2 5'-Deoxyadenosine + 2 Oxidized [2Fe-2S] ferredoxin (R12423, EC 2.8.1.8). Catalysed by lipoyl synthase: lipA (JKF54_05680).
3. From the substrate of step 1: Octanoyl-[acp] => [Glycine cleavage system H]-N6-octanoyl-L-lysine. Octanoyl-[acp] + Glycine cleavage system H <=> [Glycine cleavage system H]-N6-octanoyl-L-lysine + Acyl-carrier protein (R12428, EC 2.3.1.181). Catalysed by lipoyl(octanoyl) transferase: lipB.
4. [Glycine cleavage system H]-N6-octanoyl-L-lysine => Dihydrolipoylprotein. [Glycine cleavage system H]-N6-octanoyl-L-lysine + [Fe-S] cluster scaffold protein carrying a [4Fe-4S]2+ cluster + 2 S-Adenosyl-L-methionine + 2 Reduced [2Fe-2S] ferredoxin + 8 H+ <=> Dihydrolipoylprotein + [Fe-S] cluster scaffold protein + 2 Hydrogen sulfide + 4 Fe2+ + 2 L-Methionine + 2 5'-Deoxyadenosine + 2 Oxidized [2Fe-2S] ferredoxin (R12424, EC 2.8.1.8). Catalysed by lipoyl synthase: lipA.

Further reactions
Dihydrolipoylprotein <=> Lipoylprotein. Dihydrolipoylprotein + NAD+ <=> Lipoylprotein + NADH + H+ (R03815, EC 1.8.1.4). Catalysed by dihydrolipoyl dehydrogenase: lpdA.
2-Oxoglutarate + Thiamin diphosphate => 3-Carboxy-1-hydroxypropyl-ThPP. 2-Oxoglutarate + Thiamin diphosphate <=> 3-Carboxy-1-hydroxypropyl-ThPP + CO2 (R00621, EC 1.2.4.2). Catalysed by 2-oxoglutarate dehydrogenase E1 component: JKF54_01900.
3-Carboxy-1-hydroxypropyl-ThPP + Enzyme N6-(lipoyl)lysine <=> [Dihydrolipoyllysine-residue succinyltransferase] S-succinyldihydrolipoyllysine + Thiamin diphosphate (R03316, EC 1.2.4.2). Catalysed by 2-oxoglutarate dehydrogenase E1 component: JKF54_01900.
[Dihydrolipoyllysine-residue succinyltransferase] S-glutaryldihydrolipoyllysine => Enzyme N6-(dihydrolipoyl)lysine + Glutaryl-CoA. Glutaryl-CoA + Enzyme N6-(dihydrolipoyl)lysine <=> CoA + [Dihydrolipoyllysine-residue succinyltransferase] S-glutaryldihydrolipoyllysine (R02571, EC 2.3.1.61). Catalysed by 2-oxoglutarate dehydrogenase E2 component (dihydrolipoamide succinyltransferase): odhB (JKF54_01555).
[Dihydrolipoyllysine-residue succinyltransferase] S-succinyldihydrolipoyllysine => Succinyl-CoA + Enzyme N6-(dihydrolipoyl)lysine. Succinyl-CoA + Enzyme N6-(dihydrolipoyl)lysine <=> CoA + [Dihydrolipoyllysine-residue succinyltransferase] S-succinyldihydrolipoyllysine (R02570, EC 2.3.1.61). Catalysed by 2-oxoglutarate dehydrogenase E2 component (dihydrolipoamide succinyltransferase): odhB.

Name of this pathway: Lipoic acid metabolism - Wolbachia endosymbiont of Spodoptera picta
KEGG pathway wes00785
Class: Metabolism > Metabolism of cofactors and vitamins

Modules complete in this genome
Pyruvate oxidation, pyruvate => acetyl-CoA (M00307)
Lipoic acid biosynthesis, plants and bacteria, octanoyl-ACP => dihydrolipoyl-E2/H (M00881)
